AGORA2 Alloscardovia omnicolens DSM 21503: Alanine and aspartate metabolism
Organism: Alloscardovia omnicolens DSM 21503
5 reactions and 5 genes.

reaction | equation | compartment | EC | gene rule | PMID
Alanine Racemase | L-alanine <-> D-alanine | cytosol | 5.1.1.1 | alr | -
D-alanine--D-alanine ligase (EC 6.3.2.4) | 2 D-alanine + ATP -> ADP + D-Alanyl-D-alanine + H+ + phosphate | cytosol | 6.3.2.4 | - | -
Argininosuccinate Synthase | L-aspartate + ATP + L-citrulline -> AMP + N(omega)-(L-Arginino)succinate + H+ + Diphosphate | cytosol | 6.3.4.5 | G464_RS0101895 | -
Argininosuccinate Lyase | N(omega)-(L-Arginino)succinate <-> L-arginine + Fumarate | cytosol | 4.3.2.1 | argH | -
Aspartate Transaminase | 2-Oxoglutarate + L-aspartate <-> L-glutamate + Oxaloacetate | cytosol | 2.6.1.1 | G464_RS0105585 or G464_RS0104265 | -

Genes: alr, argH, G464_RS0101895, G464_RS0105585, G464_RS0104265